Generated by homology with MetaCyc database (JunGeng/Microbiota-D3): CDP-diacylglycerol biosynthesis III
Organism: Eggerthella lenta DSM 2243
3 reactions and 3 genes.

1. glycerol-3-phosphate dehydrogenase (GLYC3PDEHYDROGBIOSYN-RXN), EC 1.1.1.94
   glycerone phosphate + NADH-P-OR-NOP + H+ -> sn-glycerol 3-phosphate + NAD(P)+  (system)
   Genes: WP_015760535.1

2. phosphatidate cytidylyltransferase;CTP:phosphatidate cytidyltransferase;CDP-diacylglycerol synthase (CDPDIGLYSYN-RXN), EC 2.7.7.41
   CTP + 1-acyl-2-hexadecenoyl-sn-glycero-3-phosphate + H+ -> CDP-DAG + diphosphate  (system)
   Genes: WP_015761206.1

3. phosphate acyltransferase (RXN-9590)
   Acyl-[acyl-carrier protein] + phosphate <-> Acyl carrier protein + Acyl-Phosphates  (system)
   Genes: WP_009608356.1